One subsystem of SRR9220585.asm1 (Gibbons-Lab/2021_microbiome_course_data), a genome-scale metabolic model of an organism or community that the file does not name: 151 reactions and 185 genes.
The model file names no subsystems; reactions are grouped by the subsystem or pathway that their identifiers have in BiGG, VMH, KEGG or MetaCyc, so a group may be only a fragment of its pathway.

- 2',3'-Cyclic UMP + H2O -> 3 UMP + H+ in the periplasm. 2',3'-cyclic-nucleotide phosphodiesterase (UMP) (periplasm) (EC 3.1.4.16), encoded by k141_287_57.
- 3 UMP + H2O -> Phosphate + Uridine in the periplasm. 3'-nucleotidase (UMP) (periplasm) (EC 3.1.3.6), encoded by k141_1990_133 or k141_287_57.
- 2',3'-Cyclic CMP + H2O -> 3 CMP + H+ in the periplasm. 2',3'-cyclic-nucleotide phosphodiesterase (CMP) (periplasm) (EC 3.1.4.16), encoded by k141_287_57.
- 3 CMP + H2O -> Cytidine + Phosphate in the periplasm. 3'-nucleotidase (CMP) (periplasm) (EC 3.1.3.6), encoded by k141_1726_258 or k141_1990_133 or k141_287_57.
- 2',3'-Cyclic AMP + H2O -> 3 AMP + H+ in the periplasm. 2',3'-cyclic-nucleotide phosphodiesterase (AMP) (periplasm) (EC 3.1.4.16), encoded by k141_287_57.
- 3 AMP + H2O -> Adenosine + Phosphate in the periplasm. 3'-nucleotidase (AMP) (periplasm) (EC 3.1.3.6), encoded by k141_1726_258 or k141_1990_133 or k141_287_57.
- 2',3'-Cyclic GMP + H2O -> Guanosine 3 phosphate + H+ in the periplasm. 2',3'-cyclic-nucleotide phosphodiesterase (GMP) (periplasm) (EC 3.1.4.16), encoded by k141_287_57.
- Guanosine 3 phosphate + H2O -> Guanosine + Phosphate in the periplasm. 3'-nucleotidase (GMP) (periplasm) (EC 3.1.3.6), encoded by k141_1990_133 or k141_287_57.
- AMP + ATP <-> 2 ADP in the cytosol. Adenylate kinase (EC 2.7.4.3), encoded by k141_1746_20 or k141_180_1 or k141_1990_40.
- AMP + GTP <-> ADP + GDP in the cytosol. Adentylate kinase (GTP) (EC 2.7.4.10, 2.7.4.4), encoded by k141_1342_6 or k141_1746_20 or k141_1990_40.
- ATP -> CAMP + Diphosphate in the cytosol. Adenylate cyclase (EC 4.6.1.1), encoded by k141_439_45 or k141_744_4.
- CAMP + H2O -> AMP + H+ in the cytosol. 3',5'-cyclic-nucleotide phosphodiesterase (EC 3.1.4.17, 3.1.4.53), encoded by k141_1746_200 or k141_1792_26 or k141_282_7 or k141_580_5.
- ADPribose + H2O -> AMP + 2 H+ + Alpha-D-Ribose 5-phosphate in the cytosol. ADPribose diphosphatase (EC 3.6.1.13), encoded by k141_10_147 or k141_1734_3 or k141_1792_28 or k141_528_267 or k141_637_165.
- AMP + H2O -> Adenine + Alpha-D-Ribose 5-phosphate in the cytosol. AMP nucleosidase (EC 3.2.2.4), encoded by k141_10_377.
- Adenine + H2O + H+ -> Hypoxanthine + Ammonium in the cytosol. Adenine deaminase (EC 3.5.4.2), encoded by k141_1111_7 or k141_1133_20.
- H2O + Hypoxanthine + NAD+ -> H+ + NADH + Xanthine in the cytosol. Hypoxanthine dehydrogenase (EC 1.17.1.4), encoded by k141_1726_106 or k141_1726_112 or k141_1726_119 or k141_1726_121 or (k141_1726_107 and k141_1726_119) or (k141_1726_119 and k141_1726_121) or (k141_1726_120 and k141_1726_121) or (k141_1726_120 and k141_2087_123) or (k141_1726_119 and k141_1726_120 and k141_1726_121).
- Phosphate + Xanthosine <-> Alpha-D-Ribose 1-phosphate + Xanthine in the cytosol. Purine-nucleoside phosphorylase (Xanthosine) (EC 2.4.2.-, 2.4.2.1), encoded by k141_1119_3 or k141_261_3 or k141_522_40 or k141_528_147.
- Adenosine + Phosphate <-> Adenine + Alpha-D-Ribose 1-phosphate in the cytosol. Purine-nucleoside phosphorylase (Adenosine) (EC 2.4.2.1), encoded by k141_261_3 or k141_522_40 or k141_528_147.
- Adenine + 5-Phospho-alpha-D-ribose 1-diphosphate -> AMP + Diphosphate in the cytosol. Adenine phosphoribosyltransferase (EC 2.4.2.7, 2.4.2.8), encoded by k141_1162_4 or k141_1990_45 or k141_281_10 or k141_528_291.
- Deoxyadenosine + Phosphate <-> 2-Deoxy-D-ribose 1-phosphate + Adenine in the cytosol. Purine-nucleoside phosphorylase (Deoxyadenosine) (EC 2.4.2.1), encoded by k141_261_3 or k141_522_40 or k141_528_147.
- Deoxyuridine + Phosphate <-> 2-Deoxy-D-ribose 1-phosphate + Uracil in the cytosol. Deoxyuridine phosphorylase (EC 2.4.2.1, 2.4.2.2, 2.4.2.3, 2.4.2.4), encoded by k141_261_3 or k141_439_18 or k141_522_40 or k141_528_145 or k141_528_147.
- Deoxyguanosine + Phosphate <-> 2-Deoxy-D-ribose 1-phosphate + Guanine in the cytosol. Purine-nucleoside phosphorylase (Deoxyguanosine) (EC 2.4.2.1, 2.4.2.4), encoded by k141_1119_3 or k141_261_3 or k141_522_40 or k141_528_147.
- Deoxyinosine + Phosphate <-> 2-Deoxy-D-ribose 1-phosphate + Hypoxanthine in the cytosol. Purine-nucleoside phosphorylase (Deoxyinosine) (EC 2.4.2.1, 2.4.2.4), encoded by k141_261_3 or k141_522_40 or k141_528_147.
- Phosphate + Thymidine <-> 2-Deoxy-D-ribose 1-phosphate + Thymine in the cytosol. Thymidine phosphorylase (EC 2.4.2.2, 2.4.2.4), encoded by k141_261_3 or k141_528_145.
- Hypoxanthine + 5-Phospho-alpha-D-ribose 1-diphosphate -> IMP + Diphosphate in the cytosol. Hypoxanthine phosphoribosyltransferase (Hypoxanthine) (EC 2.4.2.8), encoded by k141_1131_4 or k141_1675_1 or k141_1746_21 or k141_2087_55 or k141_528_291.
- H2O + IMP -> Inosine + Phosphate in the cytosol. 5'-nucleotidase (IMP) (EC 3.1.3.5, 3.1.3.99), encoded by k141_1726_258 or k141_1990_34 or k141_360_115 or k141_637_163 or k141_890_19.
- H2O + Inosine -> Hypoxanthine + D-Ribose in the cytosol. Inosine hydrolase (EC 3.2.2.1, 3.2.2.2, 3.2.2.8), encoded by k141_1677_85 or k141_528_199 or k141_981_2.
- Inosine + Phosphate <-> Hypoxanthine + Alpha-D-Ribose 1-phosphate in the cytosol. Purine-nucleoside phosphorylase (Inosine) (EC 2.4.2.1, 2.4.2.15), encoded by k141_261_3 or k141_522_40 or k141_528_147.
- Guanosine + Phosphate <-> Guanine + Alpha-D-Ribose 1-phosphate in the cytosol. Purine-nucleoside phosphorylase (Guanosine) (EC 2.4.2.1, 2.4.2.15), encoded by k141_261_3 or k141_522_40 or k141_528_147.
- Guanine + H2O + H+ -> Ammonium + Xanthine in the cytosol. Guanine deaminase (EC 3.5.4.3), encoded by k141_1330_5 or k141_1726_104 or k141_946_38.
- H2O + NAD+ + Xanthine -> H+ + NADH + Urate in the cytosol. Xanthine dehydrogenase (EC 1.17.1.4), encoded by k141_1726_106 or k141_1726_112 or k141_1726_119 or k141_2087_125 or (k141_1726_107 and k141_1726_119) or (k141_1726_119 and k141_1726_121) or (k141_1726_120 and k141_1726_121) or (k141_1726_120 and k141_2087_123) or (k141_1726_119 and k141_1726_120 and k141_1726_121).
- 5-Phospho-alpha-D-ribose 1-diphosphate + Xanthine -> Diphosphate + Xanthosine 5'-phosphate in the cytosol. Xanthine phosphoribosyltransferase (EC 2.4.2.22, 2.4.2.8), encoded by k141_1131_4 or k141_1675_1 or k141_2087_55 or k141_281_10 or k141_528_291.
- H2O + Xanthosine 5'-phosphate -> Phosphate + Xanthosine in the cytosol. 5'-nucleotidase (XMP) (EC 3.1.3.5), encoded by k141_1726_258 or k141_1990_34 or k141_287_57 or k141_360_115 or k141_890_19.
- H2O + Xanthosine -> D-Ribose + Xanthine in the cytosol. Xanthosine hydrolase (EC 3.2.2.1), encoded by k141_1677_85 or k141_528_199 or k141_981_2.
- Guanine + 5-Phospho-alpha-D-ribose 1-diphosphate -> GMP + Diphosphate in the cytosol. Guanine phosphoribosyltransferase (EC 2.4.2.22, 2.4.2.7, 2.4.2.8), encoded by k141_1131_4 or k141_1162_4 or k141_1675_1 or k141_1746_21 or k141_1990_45 or k141_2087_55 or k141_528_291.
- ATP + GMP <-> ADP + GDP in the cytosol. Guanylate kinase (GMP:ATP) (EC 2.7.4.8), encoded by k141_1097_40 or k141_1342_6.
- GMP + H2O -> Guanosine + Phosphate in the cytosol. 5'-nucleotidase (GMP) (EC 3.1.3.5), encoded by k141_1726_258 or k141_1990_34 or k141_2087_64 or k141_287_57 or k141_360_115 or k141_637_163 or k141_890_19 or k141_981_15.
- ATP + Guanosine -> ADP + GMP + H+ in the cytosol. Guanosine kinase (EC 2.7.1.73), encoded by k141_1990_37.
- Phosphate + Uridine <-> Alpha-D-Ribose 1-phosphate + Uracil in the cytosol. Pyrimidine-nucleoside phosphorylase (uracil) (EC 2.4.2.2, 2.4.2.3), encoded by k141_439_18 or k141_528_145.
- 5,6-dihydrouracil + NAD+ <-> H+ + NADH + Uracil in the cytosol. Dihydrouracil dehydrogenase (NAD) (EC 1.3.1.1), encoded by k141_1677_100 or k141_1677_101 or (k141_1677_100 and k141_1677_101).
- H+ + NADH + O2 + Uracil -> NAD+ + Ureidoacrylate peracid in the cytosol. Pyrimidine oxygenase, encoded by k141_1313_69 or (k141_1313_64 and k141_1313_69).
- H2O + Ureidoacrylate peracid -> Carbamate + H+ + Peroxyaminoacrylate in the cytosol. Peroxyureidoacrylate hydrolase (EC 3.5.1.110), encoded by k141_1313_65.
- Carbamate + 2 H+ -> CO2 + Ammonium in the cytosol. Carbamate deaminase (EC 3.5.1.110, 4.2.1.104), spontaneous (no gene).
- NADH + Peroxyaminoacrylate -> 3-Aminoacrylate + H2O + NAD+ in the cytosol. Peroxyaminoacrylate reductase, encoded by k141_1313_66.
- 3-Aminoacrylate + H2O + H+ -> Malonate semialdehyde + Ammonium in the cytosol. 3-aminoacrylate hydrolase (EC 3.5.1.-), encoded by k141_1313_67.
- 5-Phospho-alpha-D-ribose 1-diphosphate + Uracil -> Diphosphate + UMP in the cytosol. Uracil phosphoribosyltransferase (EC 2.4.2.9), encoded by k141_1558_9 or k141_1675_1.
- H2O + UMP -> Phosphate + Uridine in the cytosol. 5'-nucleotidase (UMP) (EC 3.1.3.5), encoded by k141_1726_258 or k141_1990_34 or k141_287_57 or k141_360_115 or k141_528_136 or k141_890_19 or k141_981_15.
- ATP + Uridine -> ADP + H+ + UMP in the cytosol. Uridine kinase  ATPUridine (EC 2.7.1.213, 2.7.1.48), encoded by k141_1851_2 or k141_247_4 or k141_251_159 or k141_636_72.
- ATP + UMP <-> ADP + UDP in the cytosol. UMP kinase (EC 2.7.4.14, 2.7.4.22, 2.7.4.4), encoded by k141_1131_3 or k141_1150_5 or k141_1305_3 or k141_1557_22 or k141_1741_114 or k141_1746_98 or k141_1838_4 or k141_235_3 or k141_528_335 or (k141_235_3 and k141_528_335).
- GTP + Uridine -> GDP + H+ + UMP in the cytosol. Uridine kinase (GTP:Uridine) (EC 2.7.1.48), encoded by k141_1851_2 or k141_247_4 or k141_251_159 or k141_636_72.
- ATP + Inosine -> ADP + H+ + IMP in the cytosol. Insosine kinase (EC 2.7.1.73), encoded by k141_1990_37.
- 2 ATP + H+ -> P1,P4-Bis(5'-adenosyl) tetraphosphate + Diphosphate in the cytosol. Ap4A synthetase (EC 2.7.7), encoded by k141_133_29 or k141_1726_97 or k141_597_124.
- P1,P4-Bis(5'-adenosyl) tetraphosphate + H2O -> 2 ADP + 2 H+ in the cytosol. Ap4A hydrolase (EC 3.6.1.41), encoded by k141_528_219.
- ATP + H2O + H+ -> ITP + Ammonium in the cytosol. ATP amine hydrolysis (spontaneous) (EC 3.5.4.17, 3.5.4.18), spontaneous (no gene).
- AMP + ITP <-> ADP + IDP in the cytosol. Adentylate kinase (ITP), encoded by k141_1990_40.
- H2O + ITP -> H+ + IDP + Phosphate in the cytosol. Nucleoside-triphosphatase (ITP) (EC 3.6.1.5), encoded by k141_528_162 or k141_597_156.
- H2O + ITP -> H+ + IMP + Diphosphate in the cytosol. Nucleoside triphosphate pyrophosphorylase (itp) (EC 3.6.1.-, 3.6.1.8, 3.6.1.9), encoded by k141_1726_217 or k141_1726_25 or k141_1905_4.
- Cytosine + H2O + H+ -> Ammonium + Uracil in the cytosol. Cytosine deaminase (EC 3.5.4.1), encoded by k141_1985_54 or k141_1990_173 or k141_33_111.
- ATP + CMP <-> ADP + CDP in the cytosol. Cytidylate kinase (CMP) (EC 2.7.4.14, 2.7.4.25), encoded by k141_1131_3 or k141_1150_5 or k141_1557_22 or k141_1741_114 or k141_1746_98 or k141_235_3.
- CDP + H2O -> CMP + H+ + Phosphate in the cytosol. CDP phosphohydrolase (EC 3.6.1.5, 3.6.1.6), encoded by k141_1097_8.
- ATP + CDP <-> ADP + CTP in the cytosol. Nucleoside-diphosphate kinase (ATP:CDP) (EC 2.7.4.6), encoded by k141_10_65 or k141_1746_20 or k141_189_3 or k141_1990_40 or k141_33_69.
- CTP + H2O -> CDP + H+ + Phosphate in the cytosol. Nucleoside-triphosphatase (CTP) (EC 3.6.1.15, 3.6.1.5), encoded by k141_1097_35 or k141_597_156.
- CDP + H+ + Phosphoenolpyruvate -> CTP + Pyruvate in the cytosol. Pyruvate kinase(4) (EC 2.7.1.40), encoded by k141_10_245 or k141_10_65.
- CTP + H2O -> CMP + H+ + Diphosphate in the cytosol. Nucleoside triphosphate pyrophosphorylase (ctp) (EC 3.6.1.65, 3.6.1.8, 3.6.1.9), encoded by k141_10_147 or k141_1726_217 or k141_1905_4.
- CTP + Reduced thioredoxin -> DCTP + H2O + Oxidized thioredoxin in the cytosol. Ribonucleoside triphosphate reductase  CTP (EC 1.17.4.2), encoded by k141_1365_2 or k141_287_36 or k141_316_5 or k141_723_70 or (k141_287_36 and k141_883_7).
- DCTP + H2O + H+ -> DUTP + Ammonium in the cytosol. DCTP deaminase (EC 3.5.4.13), encoded by k141_1746_145 or k141_1851_3.
- DUTP + H2O -> DUMP + H+ + Diphosphate in the cytosol. DUTP diphosphatase (EC 3.6.1.-, 3.6.1.23, 3.6.1.9), encoded by k141_1031_72 or k141_1097_32 or k141_1558_226 or k141_1726_217 or k141_1905_4 or k141_1950_16 or k141_798_6.
- DUMP + H2O -> Deoxyuridine + Phosphate in the cytosol. 5'-nucleotidase (dUMP) (EC 3.1.3.5, 3.1.3.89), encoded by k141_1558_189 or k141_1726_258 or k141_2087_64 or k141_287_57 or k141_528_136 or k141_890_19.
- ATP + Deoxyuridine -> ADP + DUMP + H+ in the cytosol. Deoxyuridine kinase (ATP:Deoxyuridine) (EC 2.7.1.145, 2.7.1.21), encoded by k141_1178_7 or k141_1708_3 or k141_1985_94 or k141_959_38.
- DUMP + 5,10-Methylenetetrahydrofolate -> 7,8-Dihydrofolate + DTMP in the cytosol. Thymidylate synthase (EC 2.1.1.45), encoded by k141_1150_19 or k141_1557_9 or k141_1726_175 or k141_2064_3.
- ATP + DTMP <-> ADP + DTDP in the cytosol. DTMP kinase (EC 2.7.4.12, 2.7.4.13, 2.7.4.9), encoded by k141_815_3.
- ATP + DTDP <-> ADP + DTTP in the cytosol. Nucleoside-diphosphate kinase (ATP:dTDP) (EC 2.7.4.6), encoded by k141_1746_20 or k141_189_3 or k141_1990_40 or k141_33_69.
- DTTP + H2O -> DTMP + H+ + Diphosphate in the cytosol. Nucleoside triphosphate pyrophosphorylase (dttp) (EC 3.6.1.19, 3.6.1.9), encoded by k141_1558_226 or k141_1726_217 or k141_1792_229 or k141_1905_4.
- DTMP + H2O -> Phosphate + Thymidine in the cytosol. 5'-nucleotidase (dTMP) (EC 3.1.3.35, 3.1.3.5, 3.1.3.89), encoded by k141_1558_189 or k141_1726_258 or k141_2087_64 or k141_287_57 or k141_360_115 or k141_528_136 or k141_890_19.
- ATP + Thymidine -> ADP + DTMP + H+ in the cytosol. Thymidine kinase (ATP:thymidine) (EC 2.7.1.145, 2.7.1.21), encoded by k141_1178_7 or k141_1708_3 or k141_1985_94 or k141_959_38.
- DTDP + H+ + Phosphoenolpyruvate -> DTTP + Pyruvate in the cytosol. RE2954, encoded by k141_10_245.
- ATP + DUMP <-> ADP + DUDP in the cytosol. Uridylate kinase (dUMP) (EC 2.7.4.13, 2.7.4.4, 2.7.4.9), encoded by k141_1131_3 or k141_1305_3 or k141_1838_4 or k141_235_3 or k141_528_335 or k141_815_3.
- ATP + DUDP <-> ADP + DUTP in the cytosol. Nucleoside-diphosphate kinase (ATP:dUDP) (EC 2.7.4.6), encoded by k141_1746_20 or k141_189_3 or k141_1990_40 or k141_33_69.
- ATP + DCDP <-> ADP + DCTP in the cytosol. Nucleoside-diphosphate kinase (ATP:dCDP) (EC 2.7.4.6), encoded by k141_1746_20 or k141_189_3 or k141_1990_40 or k141_33_69.
- DCTP + H2O -> DCMP + H+ + Diphosphate in the cytosol. Nucleoside triphosphate pyrophosphorylase (dctp) (EC 3.6.1.12, 3.6.1.65, 3.6.1.9), encoded by k141_10_147 or k141_1558_226 or k141_1726_217 or k141_1905_4.
- ATP + DCMP <-> ADP + DCDP in the cytosol. Cytidylate kinase (dCMP) (EC 2.7.4.13, 2.7.4.14, 2.7.4.25), encoded by k141_1131_3 or k141_1150_5 or k141_1557_22 or k141_1741_114 or k141_235_3.
- DCMP + H2O -> Deoxycytidine + Phosphate in the cytosol. 5'-nucleotidase (dCMP) (EC 3.1.3.5, 3.1.3.89), encoded by k141_1558_189 or k141_1726_258 or k141_2087_64 or k141_287_57 or k141_360_115 or k141_890_19.
- Deoxycytidine + H2O + H+ -> Deoxyuridine + Ammonium in the cytosol. Deoxycytidine deaminase (EC 3.5.4.5), encoded by k141_1113_5 or k141_1677_104 or k141_1746_145.
- CTP + Flavodoxin (reduced) - obsolete -> DCTP + Flavodoxin (oxidized) - obsolete + H2O in the cytosol. Ribonucleoside-triphosphate reductase (CTP) (flavodoxin), encoded by (k141_1726_92 and k141_287_36) or (k141_287_36 and k141_981_25) or (k141_1726_92 and k141_287_36 and k141_287_37 and k141_360_95) or (k141_287_36 and k141_287_37 and k141_360_95 and k141_981_25).
- CDP + Reduced thioredoxin -> DCDP + H2O + Oxidized thioredoxin in the cytosol. Ribonucleoside-diphosphate reductase (CDP) (EC 1.17.4.1), encoded by k141_1365_2 or k141_158_6 or k141_1613_10 or k141_1957_7 or k141_2009_3 or k141_251_194 or k141_372_3 or k141_439_67 or k141_723_70 or (k141_158_6 and k141_1677_17) or (k141_1677_16 and k141_1677_17) or (k141_1677_17 and k141_1990_15) or (k141_1677_17 and k141_439_67) or (k141_1726_323 and k141_1726_324) or (k141_158_6 and k141_1677_16 and k141_1677_17) or (k141_1677_16 and k141_1677_17 and k141_439_67) or (k141_1726_323 and k141_1726_324 and k141_1726_325).
- CDP + Glutaredoxin (reduced) -> DCDP + Glutaredoxin (oxidized) + H2O in the cytosol. Ribonucleoside-diphosphate reductase (CDP) (glutaredoxin), encoded by k141_10_43 or (k141_1097_4 and k141_1726_323 and k141_1726_324) or (k141_10_43 and k141_1726_323 and k141_1726_324) or (k141_1313_22 and k141_1726_323 and k141_1726_324) or (k141_1726_323 and k141_1726_324 and k141_1741_51).
- 2 GTP -> Cyclic diguanosine monophosphate + 2 Diphosphate in the cytosol. Diguanylate cyclase, encoded by k141_10_173 or k141_10_174 or k141_10_181 or k141_10_341 or k141_1130_34 or k141_1215_11 or k141_1215_25 or k141_1215_32 or k141_1215_33 or k141_1677_178 or k141_1990_131 or k141_580_4 or k141_91_110 or k141_91_66.
- GTP + 2 H2O -> GMP + 2 H+ + 2 Phosphate in the cytosol. GTP diphosphohydrolase (EC 3.6.1.5), encoded by k141_1097_42.
- GTP + H2O + H+ -> Ammonium + XTP in the cytosol. GTP amine hydrolysis (spontaneous), spontaneous (no gene).
- H2O + XTP -> H+ + Diphosphate + Xanthosine 5'-phosphate in the cytosol. Nucleoside triphosphate pyrophosphorylase (xtp) (EC 3.6.1.-, 3.6.1.66), encoded by k141_1726_25 or k141_1905_4.
- GTP -> 3',5'-Cyclic GMP + Diphosphate in the cytosol. Guanylate cyclase (EC 4.6.1.1, 4.6.1.2), encoded by k141_528_11 or k141_91_110 or k141_91_66.
- 3',5'-Cyclic GMP + H2O -> GMP + H+ in the cytosol. 3',5'-cyclic-nucleotide phosphodiesterase (EC 3.1.4.17, 3.1.4.35), encoded by k141_10_203 or k141_1677_178 or k141_1746_200 or k141_282_7 or k141_580_5 or k141_91_110.
- 5-Phosphoguanylyl(3->5)guanosine + H2O -> 2 GMP + H+ in the cytosol. Linear diguanylate phosphodiesterase, encoded by k141_91_110.
- GDP + H2O -> GMP + H+ + Phosphate in the cytosol. Nucleoside diphosphatase  GDP (EC 3.6.1.42, 3.6.1.5, 3.6.1.6), encoded by k141_100_11 or k141_1097_8.
- H2O + UDP -> H+ + Phosphate + UMP in the cytosol. Nucleoside diphosphatase  UDP (EC 3.1.3.2, 3.6.1.5, 3.6.1.6, 3.6.1.9), encoded by k141_1097_8.
- ATP + GDP <-> ADP + GTP in the cytosol. Nucleoside-diphosphate kinase (ATP:GDP) (EC 2.7.4.6), encoded by k141_10_65 or k141_1746_20 or k141_189_3 or k141_1990_40 or k141_33_69.
- ATP + UDP <-> ADP + UTP in the cytosol. Nucleoside-diphosphate kinase (ATP:UDP) (EC 2.7.4.6), encoded by k141_1746_20 or k141_189_3 or k141_1990_40 or k141_33_69.
- H2O + UTP -> H+ + Diphosphate + UMP in the cytosol. Nucleoside triphosphate pyrophosphorylase (utp) (EC 3.6.1.8, 3.6.1.9), encoded by k141_1726_217 or k141_1792_229 or k141_1905_4.
- Reduced thioredoxin + UTP -> DUTP + H2O + Oxidized thioredoxin in the cytosol. Ribonucleoside triphosphate reductase  UTP (EC 1.17.4.2), encoded by k141_1365_2 or k141_287_36 or k141_316_5 or k141_723_70 or (k141_287_36 and k141_883_7).
- Flavodoxin (reduced) - obsolete + UTP -> DUTP + Flavodoxin (oxidized) - obsolete + H2O in the cytosol. Ribonucleoside-triphosphate reductase (UTP) (flavodoxin), encoded by (k141_1726_92 and k141_287_36) or (k141_287_36 and k141_981_25) or (k141_1726_92 and k141_287_36 and k141_287_37 and k141_360_95) or (k141_287_36 and k141_287_37 and k141_360_95 and k141_981_25).
- ATP + H+ + Nicotinate D-ribonucleotide <-> Deamino-NAD+ + Diphosphate in the cytosol. Nicotinate-nucleotide adenylyltransferase (EC 2.7.7.1, 2.7.7.18), encoded by k141_1609_53 or k141_1734_3 or k141_2096_57.
- H2O + Xanthosine 5'-phosphate -> Phosphate + Xanthosine in the periplasm. 5'-nucleotidase (XMP) (EC 3.1.3.5), encoded by k141_1990_34 or k141_597_50.
- H2O + IMP -> Inosine + Phosphate in the periplasm. 5'-nucleotidase (IMP) (EC 3.1.3.5, 3.1.3.99), encoded by k141_1990_34 or k141_597_50.
- DIMP C10H12N4O7P + H2O -> Deoxyinosine + Phosphate in the periplasm. 5'-nucleotidase (dIMP) (periplasm), encoded by k141_1990_34 or k141_597_50.
- DUMP + H2O -> Deoxyuridine + Phosphate in the periplasm. 5'-nucleotidase (dUMP) (EC 3.1.3.5, 3.1.3.89), encoded by k141_1990_34 or k141_597_50.
- H2O + UMP -> Phosphate + Uridine in the periplasm. 5'-nucleotidase (UMP) (EC 3.1.3.5), encoded by k141_1990_133 or k141_1990_34 or k141_597_50.
- DCMP + H2O -> Deoxycytidine + Phosphate in the periplasm. 5'-nucleotidase (dCMP) (EC 3.1.3.5, 3.1.3.89), encoded by k141_1990_34 or k141_597_50.
- CMP + H2O -> Cytidine + Phosphate in the cytosol. 5'-nucleotidase (CMP) (EC 3.1.3.5, 3.1.3.91), encoded by k141_1726_258 or k141_1990_34 or k141_287_57 or k141_360_115 or k141_890_19 or k141_981_15.
- Cytidine + H2O + H+ -> Ammonium + Uridine in the cytosol. Cytidine deaminase (EC 3.5.4.5), encoded by k141_1113_5 or k141_1677_104 or k141_511_28.
- ATP + Cytidine -> ADP + CMP + H+ in the cytosol. ATP:cytidine 5'-phosphotransferase (EC 2.7.1.213, 2.7.1.48), encoded by k141_1851_2 or k141_247_4 or k141_251_159 or k141_636_72.
- Cytidine + GTP -> CMP + GDP + H+ in the cytosol. Cytidine kinase (GTP) (EC 2.7.1.213, 2.7.1.48), encoded by k141_1851_2 or k141_247_4 or k141_251_159 or k141_636_72.
- CMP + H2O -> Cytidine + Phosphate in the periplasm. 5'-nucleotidase (CMP) (EC 3.1.3.5, 3.1.3.91), encoded by k141_1990_133 or k141_1990_34 or k141_597_50.
- DTMP + H2O -> Phosphate + Thymidine in the periplasm. 5'-nucleotidase (dTMP) (EC 3.1.3.35, 3.1.3.5, 3.1.3.89), encoded by k141_1990_34 or k141_597_50.
- DAMP + H2O -> Deoxyadenosine + Phosphate in the periplasm. 5'-nucleotidase (dAMP) (EC 3.1.3.5, 3.1.3.89), encoded by k141_1990_34 or k141_597_50.
- AMP + H2O -> Adenosine + Phosphate in the cytosol. 5'-nucleotidase (AMP) (EC 3.1.3.5), encoded by k141_1726_258 or k141_1990_34 or k141_2087_64 or k141_287_57 or k141_360_115 or k141_637_163 or k141_890_19 or k141_981_15.
- Adenosine + H2O + H+ -> Inosine + Ammonium in the cytosol. Adenosine deaminase (EC 3.5.4.4), encoded by k141_10_12 or k141_1985_54 or k141_33_111.
- Adenosine + ATP -> ADP + AMP + H+ in the cytosol. Adenosine kinase (EC 2.7.1.20, 2.7.1.74), encoded by k141_1558_129 or k141_1631_7 or k141_1990_40.
- AMP + H2O -> Adenosine + Phosphate in the periplasm. 5'-nucleotidase (AMP) (EC 3.1.3.5), encoded by k141_1990_133 or k141_1990_34 or k141_597_50.
- DGMP + H2O -> Deoxyguanosine + Phosphate in the periplasm. 5'-nucleotidase (dGMP) (EC 3.1.3.5, 3.1.3.89), encoded by k141_1990_34 or k141_597_50.
- GMP + H2O -> Guanosine + Phosphate in the periplasm. 5'-nucleotidase (GMP) (EC 3.1.3.5), encoded by k141_1990_133 or k141_1990_34 or k141_597_50.
- GTP + H2O -> GDP + H+ + Phosphate in the cytosol. Nucleoside-triphosphatase (GTP) (EC 3.6.1.15, 3.6.1.5, 3.6.5.1, 3.6.5.2, 3.6.5.3, 3.6.5.4, 3.6.5.5, 3.6.5.6), encoded by k141_1644_45 or k141_1677_74 or k141_1726_276 or k141_1726_66 or k141_528_104 or k141_597_156 or k141_597_166 or k141_637_216 or (k141_1726_25 and k141_1966_31 and k141_637_216).
- GTP + H2O -> GDP + H+ + Phosphate in the periplasm. Nucleoside-triphosphatase (GTP) (periplasm) (EC 3.6.1.15, 3.6.1.5, 3.6.5.1, 3.6.5.2, 3.6.5.3, 3.6.5.4, 3.6.5.5, 3.6.5.6), encoded by k141_1313_88.
- GTP + H2O -> GMP + H+ + Diphosphate in the cytosol. Nucleoside triphosphate pyrophosphorylase (gtp) (EC 3.6.1.-, 3.6.1.8, 3.6.1.9), encoded by k141_1726_217 or k141_1905_4 or k141_528_267 or (k141_1726_323 and k141_1726_324).
- ATP + H2O -> AMP + H+ + Diphosphate in the cytosol. Nucleoside triphosphate pyrophosphorylase (atp) (EC 3.6.1.8, 3.6.1.9), encoded by k141_1726_217 or k141_1741_109 or k141_1905_4.
- GTP + H2O -> Guanosine + Inorganic triphosphate in the cytosol. Nucleoside triphosphate tripolyhydrolase, encoded by k141_1124_4 or k141_131_15 or k141_528_326.
- H+ + Phosphoenolpyruvate + UDP -> Pyruvate + UTP in the cytosol. Pyruvate kinase(2) (EC 2.7.1.40), encoded by k141_10_245 or k141_10_65.
- GDP + H+ + Phosphoenolpyruvate -> GTP + Pyruvate in the cytosol. Pyruvate kinase(3) (EC 2.7.1.40), encoded by k141_10_245 or k141_10_65 or k141_1115_106.
- ADP + Reduced thioredoxin -> DADP + H2O + Oxidized thioredoxin in the cytosol. Ribonucleoside-diphosphate reductase (ADP) (EC 1.17.4.1), encoded by k141_1365_2 or k141_158_6 or k141_1613_10 or k141_1957_7 or k141_2009_3 or k141_251_194 or k141_372_3 or k141_439_67 or k141_723_70 or (k141_158_6 and k141_1677_17) or (k141_1677_16 and k141_1677_17) or (k141_1677_17 and k141_1990_15) or (k141_1677_17 and k141_439_67) or (k141_1726_323 and k141_1726_324) or (k141_1726_323 and k141_1794_5) or (k141_158_6 and k141_1677_16 and k141_1677_17) or (k141_1677_16 and k141_1677_17 and k141_439_67) or (k141_1726_323 and k141_1726_324 and k141_1726_325).
- ATP + DAMP <-> ADP + DADP in the cytosol. Deoxyadenylate kinase (EC 2.7.4.11, 2.7.4.13, 2.7.4.3), encoded by k141_1746_20 or k141_180_1 or k141_1990_40.
- ATP + DADP <-> ADP + DATP in the cytosol. Nucleoside-diphosphate kinase (ATP:dADP) (EC 2.7.4.6), encoded by k141_1746_20 or k141_189_3 or k141_1990_40 or k141_33_69.
- DATP + H2O + H+ -> DITP(4-) + Ammonium in the cytosol. DATP amine hydrolysis (spontaneous), spontaneous (no gene).
- DITP(4-) + H2O -> DIDP; 2'-deoxyinosine-5'-diphosphate(3-) + H+ + Phosphate in the cytosol. Nucleoside-triphosphatase (dITP), encoded by k141_1726_25 or k141_528_162.
- DITP(4-) + H2O -> DIMP C10H12N4O7P + H+ + Diphosphate in the cytosol. Nucleoside triphosphate pyrophosphorylase (ditp) (EC 3.6.1.-, 3.6.1.66), encoded by k141_1726_217 or k141_1726_25 or k141_1905_4.
- DIMP C10H12N4O7P + H2O -> Deoxyinosine + Phosphate in the cytosol. 5'-nucleotidase (dIMP), encoded by k141_1558_189 or k141_1726_258 or k141_2087_64 or k141_637_163.
- DATP + H2O -> DAMP + H+ + Diphosphate in the cytosol. Nucleoside triphosphate pyrophosphorylase (datp) (EC 3.6.1.19, 3.6.1.9), encoded by k141_10_256 or k141_1726_217 or k141_1905_4.
- DAMP + H2O -> Deoxyadenosine + Phosphate in the cytosol. 5'-nucleotidase (dAMP) (EC 3.1.3.5, 3.1.3.89), encoded by k141_1558_189 or k141_1726_258 or k141_2087_64 or k141_287_57 or k141_360_115 or k141_890_19.
- Deoxyadenosine + H2O + H+ -> Deoxyinosine + Ammonium in the cytosol. Deoxyadenosine deaminase (EC 3.5.4.4), encoded by k141_10_12 or k141_1985_54.
- ADP + Glutaredoxin (reduced) -> DADP + Glutaredoxin (oxidized) + H2O in the cytosol. Ribonucleoside-diphosphate reductase (ADP) (glutaredoxin), encoded by k141_10_43 or (k141_1097_4 and k141_1726_323 and k141_1726_324) or (k141_10_43 and k141_1726_323 and k141_1726_324) or (k141_1313_22 and k141_1726_323 and k141_1726_324) or (k141_1726_323 and k141_1726_324 and k141_1741_51).
- GDP + Reduced thioredoxin -> DGDP + H2O + Oxidized thioredoxin in the cytosol. Ribonucleoside-diphosphate reductase (GDP) (EC 1.17.4.1), encoded by k141_1365_2 or k141_158_6 or k141_1613_10 or k141_1957_7 or k141_2009_3 or k141_251_194 or k141_372_3 or k141_439_67 or k141_723_70 or (k141_158_6 and k141_1677_17) or (k141_1677_16 and k141_1677_17) or (k141_1677_17 and k141_1990_15) or (k141_1677_17 and k141_439_67) or (k141_1726_323 and k141_1726_324) or (k141_158_6 and k141_1677_16 and k141_1677_17) or (k141_1677_16 and k141_1677_17 and k141_439_67) or (k141_1726_323 and k141_1726_324 and k141_1726_325).
- ATP + DGMP <-> ADP + DGDP in the cytosol. Deoxyguanylate kinase (dGMP:ATP) (EC 2.7.4.12, 2.7.4.13, 2.7.4.8), encoded by k141_1097_40 or k141_1342_6.
- ATP + DGDP <-> ADP + DGTP in the cytosol. Nucleoside-diphosphate kinase (ATP:dGDP) (EC 2.7.4.6), encoded by k141_1746_20 or k141_189_3 or k141_1990_40 or k141_33_69.
- DGTP + H2O -> DGMP + H+ + Diphosphate in the cytosol. Nucleoside triphosphate pyrophosphorylase (dgtp) (EC 3.6.1.-, 3.6.1.19, 3.6.1.9), encoded by k141_1726_217 or k141_1905_4 or k141_528_267.
- DGMP + H2O -> Deoxyguanosine + Phosphate in the cytosol. 5'-nucleotidase (dGMP) (EC 3.1.3.5, 3.1.3.89), encoded by k141_1558_189 or k141_1726_258 or k141_2087_64 or k141_287_57 or k141_360_115 or k141_637_163 or k141_890_19.
- DGTP + H2O -> Deoxyguanosine + Inorganic triphosphate in the cytosol. Nucleoside triphosphate tripolyhydrolase (EC 3.1.5.1), encoded by k141_1124_4 or k141_131_15 or k141_1950_17 or k141_528_326.
- GDP + Glutaredoxin (reduced) -> DGDP + Glutaredoxin (oxidized) + H2O in the cytosol. Ribonucleoside-diphosphate reductase (GDP) (glutaredoxin), encoded by k141_10_43 or (k141_1097_4 and k141_1726_323 and k141_1726_324) or (k141_10_43 and k141_1726_323 and k141_1726_324) or (k141_1313_22 and k141_1726_323 and k141_1726_324) or (k141_1726_323 and k141_1726_324 and k141_1741_51).
- Reduced thioredoxin + UDP -> DUDP + H2O + Oxidized thioredoxin in the cytosol. Ribonucleoside-diphosphate reductase (UDP) (EC 1.17.4.1), encoded by k141_1365_2 or k141_158_6 or k141_1613_10 or k141_1726_217 or k141_1957_7 or k141_2009_3 or k141_251_194 or k141_372_3 or k141_439_67 or k141_723_70 or (k141_158_6 and k141_1677_17) or (k141_1677_16 and k141_1677_17) or (k141_1677_17 and k141_1990_15) or (k141_1677_17 and k141_439_67) or (k141_1726_323 and k141_1726_324) or (k141_1726_323 and k141_1794_5) or (k141_158_6 and k141_1677_16 and k141_1677_17) or (k141_1677_16 and k141_1677_17 and k141_439_67) or (k141_1726_323 and k141_1726_324 and k141_1726_325).
- Glutaredoxin (reduced) + UDP -> DUDP + Glutaredoxin (oxidized) + H2O in the cytosol. Ribonucleoside-diphosphate reductase (UDP) (glutaredoxin), encoded by k141_10_43 or (k141_1097_4 and k141_1726_323 and k141_1726_324) or (k141_10_43 and k141_1726_323 and k141_1726_324) or (k141_1313_22 and k141_1726_323 and k141_1726_324) or (k141_1726_323 and k141_1726_324 and k141_1741_51).
- ATP + Reduced thioredoxin -> DATP + H2O + Oxidized thioredoxin in the cytosol. Ribonucleoside triphosphate reductase  ATP (EC 1.17.4.2), encoded by k141_1365_2 or k141_287_36 or k141_316_5 or k141_723_70 or (k141_287_36 and k141_883_7).
- ATP + Flavodoxin (reduced) - obsolete -> DATP + Flavodoxin (oxidized) - obsolete + H2O in the cytosol. Ribonucleoside-triphosphate reductase (ATP) (flavodoxin), encoded by (k141_1726_92 and k141_287_36) or (k141_287_36 and k141_981_25) or (k141_1726_92 and k141_287_36 and k141_287_37 and k141_360_95) or (k141_287_36 and k141_287_37 and k141_360_95 and k141_981_25).
- GTP + Reduced thioredoxin -> DGTP + H2O + Oxidized thioredoxin in the cytosol. Ribonucleoside triphosphate reductase  GTP (EC 1.17.4.2), encoded by k141_1365_2 or k141_287_36 or k141_316_5 or k141_723_70 or (k141_287_36 and k141_883_7).
- Flavodoxin (reduced) - obsolete + GTP -> DGTP + Flavodoxin (oxidized) - obsolete + H2O in the cytosol. Ribonucleoside-triphosphate reductase (GTP) (flavodoxin), encoded by (k141_1726_92 and k141_287_36) or (k141_287_36 and k141_981_25) or (k141_1726_92 and k141_287_36 and k141_287_37 and k141_360_95) or (k141_287_36 and k141_287_37 and k141_360_95 and k141_981_25).

Genes: k141_287_57, k141_1313_67, k141_1990_133, k141_1726_258, k141_10_12, k141_1985_54, k141_33_111, k141_1111_7, k141_1133_20, k141_1746_20, k141_180_1, k141_1990_40, k141_1342_6, k141_439_45, k141_744_4, k141_1558_129, k141_1631_7, k141_10_147, k141_1734_3, k141_1792_28, k141_528_267, k141_637_165, k141_1162_4, k141_1990_45, k141_281_10, k141_528_291, k141_10_377, k141_528_219, k141_133_29, k141_1726_97, k141_597_124, k141_1097_8, k141_1990_173, k141_1113_5, k141_1677_104, k141_511_28, k141_1851_2, k141_247_4, k141_251_159, k141_636_72, k141_1131_3, k141_1150_5, k141_1557_22, k141_1741_114, k141_1746_98, k141_235_3, k141_1746_145, k141_1851_3, k141_1097_40, k141_10_173, k141_10_174, k141_10_181, k141_10_341, k141_1130_34, k141_1215_11, k141_1215_25, k141_1215_32, k141_1215_33, k141_1677_178, k141_1990_131, k141_580_4, k141_91_110, k141_91_66, k141_815_3, k141_1677_100, k141_1677_101, k141_1178_7, k141_1708_3, k141_1985_94, k141_959_38, k141_261_3, k141_439_18, k141_522_40, k141_528_145, k141_528_147, k141_1031_72, k141_1097_32, k141_1558_226, k141_1726_217, k141_1905_4, k141_1950_16, k141_798_6, k141_1990_37, k141_1097_42, k141_528_11, k141_1330_5, k141_1726_104, k141_946_38, k141_1131_4, k141_1675_1, k141_1746_21, k141_2087_55, k141_1726_106, k141_1726_112, k141_1726_119, k141_1726_121, k141_1726_107, k141_1726_120, k141_2087_123, k141_1677_85, k141_528_199, k141_981_2, k141_100_11, k141_10_65, k141_189_3, k141_33_69, k141_1609_53, k141_2096_57, k141_1558_189, k141_2087_64, k141_528_136, k141_890_19, k141_1990_34, k141_360_115, k141_597_50, k141_637_163, k141_981_15, k141_528_162, k141_597_156, k141_1726_25, k141_1644_45, k141_1677_74, k141_1726_276, k141_1726_66, k141_528_104, k141_597_166, k141_637_216, k141_1966_31, k141_1313_88, k141_1097_35, k141_1726_323, k141_1726_324, k141_10_256, k141_1741_109, k141_1792_229, k141_1124_4, k141_131_15, k141_1950_17, k141_528_326, k141_1746_200, k141_1792_26, k141_282_7, k141_580_5, k141_10_203, k141_1313_66, k141_1119_3, k141_10_245, k141_1115_106, k141_1313_69, k141_1313_64, k141_1365_2, k141_158_6, k141_1613_10, k141_1957_7, k141_2009_3, k141_251_194, k141_372_3, k141_439_67, k141_723_70, k141_1677_17, k141_1677_16, k141_1990_15, k141_1794_5, k141_1726_325, k141_10_43, k141_1097_4, k141_1313_22, k141_1741_51, k141_287_36, k141_316_5, k141_883_7, k141_1726_92, k141_981_25, k141_287_37, k141_360_95, k141_1150_19, k141_1557_9, k141_1726_175, k141_2064_3, k141_1305_3, k141_1838_4, k141_528_335, k141_1558_9, k141_1313_65, k141_2087_125

Subsystem: Nucleotide Salvage Pathway